# De Novo Triacylglycerol Biosynthesis TG(8:0/15:0/12:0) (SMP0108486, PW109528)

Organism: Bos taurus
Category: Metabolic

## Description
A triglyceride (TG, triacylglycerol, TAG, or triacylglyceride) is an ester derived from glycerol and three fatty acids. Triglycerides are the main constituents of body fat in humans and other animals, as well as vegetable fat. They are also present in the blood to enable the bidirectional transference of adipose fat and blood glucose from the liver, and are a major component of human skin oils (Wikipedia). De novo biosynthesis of triglycerides is also known as the phosphatidic acid pathway, and it is mainly associated with the liver and adipose tissue. All membrane-localized enzymes are coloured dark green in the image. First, dihydroxyacetone phosphate (or glycerone phosphate) from glycolysis is used by the cytosolic enzyme glycerol-3-phosphate dehydrogenase [NAD(+)] to synthesize sn-glycerol 3-phosphate. Second, the mitochondrial outer membrane enzyme glycerol-3-phosphate acyltransferase esterifies an acyl-group to the sn-1 position of sn-glycerol 3-phosphate to form 1-acyl-sn-glycerol 3-phosphate (lysophosphatidic acid or LPA). The next three steps are localized to the endoplasmic reticulum membrane. The enzyme 1-acyl-sn-glycerol-3-phosphate acyltransferase converts LPA into phosphatidic acid (1,2-diacyl-sn-glycerol 3-phosphate) by esterifying an acyl-group to the sn-2 position of the glycerol backbone. Next, magnesium-dependent phosphatidate phosphatase catalyzes the conversion of phosphatidic acid into diacylglycerol. Last, the enzyme diacylglycerol O-acyltransferase synthesizes triacylglycerol from diacylglycerol and a fatty acyl-CoA.

## Steps
1. NADH + Dihydroxyacetone phosphate + Hydrogen Ion => NAD + Glycerol 3-phosphate; enzyme: Glycerol-3-phosphate dehydrogenase [NAD(+)], cytoplasmic (GPD1)
2. Octanoyl-CoA + Glycerol 3-phosphate => Coenzyme A + LPA(8:0/0:0); enzyme: Dihydroxyacetone phosphate acyltransferase (GNPAT)
3. Transport: LPA(8:0/0:0) [Mitochondrial Outer Membrane] => LPA(8:0/0:0) [Endoplasmic Reticulum Membrane]
4. LPA(8:0/0:0) + Pentadecanoyl-CoA => Coenzyme A + PA(8:0/15:0); enzyme: 1-acyl-sn-glycerol-3-phosphate acyltransferase alpha (AGPAT1)
5. Water + PA(8:0/15:0) => DG(8:0/15:0/0:0) + Phosphate; enzyme: Lipin 1 (LPIN1)
6. Lauroyl-CoA + DG(8:0/15:0/0:0) => Coenzyme A + TG(8:0/15:0/12:0); enzyme: Diacylglycerol O-acyltransferase 1 (DGAT1)

## Linked pathways
Glycolysis via Dihydroxyacetone phosphate

## Proteins
Glycerol-3-phosphate dehydrogenase [NAD(+)], cytoplasmic (GPD1, Q5EA88); Dihydroxyacetone phosphate acyltransferase (GNPAT, A4IF87); Lipin 1 (LPIN1, E1BPE8); Diacylglycerol O-acyltransferase 1 (DGAT1, Q8MK44); 1-acyl-sn-glycerol-3-phosphate acyltransferase alpha (AGPAT1, Q95JH2)

## Metabolites
Coenzyme A; DG(8:0/15:0/0:0); Dihydroxyacetone phosphate; Glycerol 3-phosphate; Hydrogen Ion; LPA(8:0/0:0); Lauroyl-CoA; NAD; NADH; Octanoyl-CoA; PA(8:0/15:0); Pentadecanoyl-CoA; Phosphate; TG(8:0/15:0/12:0); Water